Nucleotide sugar metabolism in Streptococcus agalactiae FSL C1 494
Subsystem of AGORA2 Streptococcus agalactiae FSL C1 494, a genome-scale metabolic model of Streptococcus agalactiae FSL C1 494, version 2.01. It holds 4 reactions and 9 genes.

- CDP-3,6-dideoxy-D-glucose ⇌ CDP-3,6-dideoxy-D-mannose in the cytosol. CDP-3,6-dideoxy-D-glucose 2-epimerase, encoded by WP_000717638.1 or SAG0024_RS121490.
- dTTP + D-Glucose 1-phosphate + proton → dTDP-glucose(2-) + Diphosphate in the cytosol. Glucose-1-Phosphate Thymidylyltransferase (EC 2.7.7.24), encoded by rfbA or SAG0024_RS0111485.
- dTDP-glucose(2-) → dTDP-4-dehydro-6-deoxy-alpha-D-glucose(2-) + Water in the cytosol. DTDPglucose 4, 6-Dehydratase (EC 4.2.1.46), encoded by WP_000134283.1 or SAG0024_RS122100 or SAG0024_RS120995.
- ATP + alpha-D-Ribose 5-phosphate ⇌ ADP + proton + D-Ribose 1,5-bisphosphate in the cytosol. ATP:D-ribose-5-phosphate 1-phosphotransferase, encoded by QOR44_RS05390 or SAG0024_RS121275.